StreptococcusInfantis.mdl (vicru93/Community-scale-metabolic-modelling-in-AD): Exchange and demand reactions
Organism: an organism or community that the file does not name
83 reactions.

Boundary reactions, extracellular space, both ways: Calomide; K+; N-Acetyl-D-glucosamine; Salicin; TRHL; fe3; NADP; XAN; CoA; Hg2+; H2S; Folate; Ca2+; L-Isoleucine; Formate; D-Mannitol; Acetate; Sucrose; D-Fructose; Spermidine; BET; Thiamin; Acetaldehyde; Sulfate; L-Glutamate; Pyruvate; L-Valine; CO2; D-Lactate; Maltose; LACT; BIOT; Cl-; D-Mannose; L-Methionine S-oxide; Nicotinamide ribonucleotide; Tetrathionate; Enterobactin; Sulfite; Fumarate; Galactose; Dulcose; H2S2O3; L-Leucine; Butyro-betaine; H2O; Uracil; D-Methionine; D-Glucose; 2-Oxoglutarate; Putrescine; Nitrite; Cd2+; Pb; Vitamin B12; L-methionine R-oxide; Phosphate; Na+; Fe-enterochlin; BDOH; Co2+; crotonobetaine; L-Glutamine; Zn2+; Mn2+; NH3; H+; O2; Ursin; HYXN; Riboflavin; Cu2+; L-Methionine; GLUM; Mg; Ethanol; Methanamine; L-Cysteine; Cbl; ARSENOBETAINE; Gly-Cys.
Boundary reactions, cytosol, leaves the system: Biomass; glycogen(n-1).